One subsystem of Path2Models BMID000000142488, a genome-scale metabolic model of Thioalkalivibrio nitratireducens (strain DSM 14787 / UNIQEM 213 / ALEN2): 13 reactions and 23 genes.
The model assigns no subsystems; reactions are grouped by the KEGG pathway of their KEGG reaction, so a group may be only a fragment of its pathway. Arrows are two-way because the pipeline did not curate directions.

reaction | equation | compartment | EC | gene rule | PMID
Butanoyl-CoA:oxygen 2-oxidoreductase | H(+) + crotonoyl-CoA(4-) + FADH2 ⇌ H(+) + butanoyl-CoA + FAD | intracellular | 1.3.3.6, 1.3.8.1, 1.3.8.7, 1.3.99.-, 1.3.99.2, 1.3.99.3 | TVNIR_1034 | -
Butanoyl-CoA:(acceptor) 2,3-oxidoreductase | H(+) + NADH(2-) + crotonoyl-CoA(4-) ⇌ butanoyl-CoA + NAD(+) | intracellular | 1.3.1.44, 1.3.8.1, 1.3.99.2 | TVNIR_1034 | -
(S)-3-Hydroxybutanoyl-CoA:NAD+ oxidoreductase | H(+) + NADH(2-) + acetoacetyl-CoA(4-) ⇌ (S)-3-hydroxybutanoyl-CoA(4-) + NAD(+) | intracellular | 1.1.1.157, 1.1.1.211, 1.1.1.35 | TVNIR_1036 | -
(S)-3-Hydroxybutanoyl-CoA hydro-lyase | H2O + crotonoyl-CoA(4-) ⇌ (S)-3-hydroxybutanoyl-CoA(4-) | intracellular | 4.2.1.-, 4.2.1.116, 4.2.1.17, 4.2.1.55 | TVNIR_1036 | -
(S)-3-Hydroxybutanoyl-CoA 3-epimerase | (R)-3-hydroxybutanoyl-CoA(4-) ⇌ (S)-3-hydroxybutanoyl-CoA(4-) | intracellular | 5.1.2.3 | TVNIR_1036 | -
(S)-3-Hydroxybutanoyl-CoA:NADP+ oxidoreductase | H(+) + acetoacetyl-CoA(4-) + NADPH ⇌ (S)-3-hydroxybutanoyl-CoA(4-) + NADP(+) | intracellular | 1.1.1.157, 1.1.1.35 | TVNIR_1036 | -
(R)-3-Hydroxybutanoyl-CoA:NADP+ oxidoreductase | H(+) + acetoacetyl-CoA(4-) + NADPH ⇌ (R)-3-hydroxybutanoyl-CoA(4-) + NADP(+) | intracellular | 1.1.1.36 | TVNIR_1238 | -
R04254 | CoA + poly(3-hydroxybutyrate) ⇌ (R)-3-hydroxybutanoyl-CoA(4-) | intracellular | 2.3.1.- | TVNIR_1245 | -
Acetyl-CoA:acetyl-CoA C-acetyltransferase | CoA + acetoacetyl-CoA(4-) ⇌ 2 acetyl-CoA(4-) | intracellular | 2.3.1.16, 2.3.1.9 | TVNIR_1035 or TVNIR_1242 | -
pyruvate:ferredoxin 2-oxidoreductase (CoA-acetylating) | H(+) + CO(2) + reduced ferredoxin + acetyl-CoA(4-) ⇌ CoA + oxidized ferredoxin + pyruvate | intracellular | 1.2.7.-, 1.2.7.1 | TVNIR_2011 or TVNIR_2012 or TVNIR_2013 or TVNIR_2664 or TVNIR_2665 or TVNIR_2666 or TVNIR_3402 | -
pyruvate:pyruvate acetaldehydetransferase (decarboxylating) | H(+) + 2 pyruvate ⇌ CO(2) + 2-acetyllactate | intracellular | 2.2.1.6, 4.1.3.18 | TVNIR_1006 or TVNIR_3224 or TVNIR_3225 | -
Acetyl-CoA:formate C-acetyltransferase | CoA + pyruvate ⇌ acetyl-CoA(4-) + formate | intracellular | 1.97.1.4, 2.3.1.54 | TVNIR_2011 or TVNIR_2012 or TVNIR_2013 or TVNIR_2664 or TVNIR_2665 or TVNIR_2666 or TVNIR_3402 | -
Succinate:ubiquinone oxidoreductase | succinate(2-) + Ubiquinone ⇌ Ubiquinol + fumarate(2-) | intracellular | 1.3.5.1 | TVNIR_1262 or TVNIR_1263 or TVNIR_1264 or TVNIR_1443 or TVNIR_1444 or TVNIR_1445 or TVNIR_1446 | -

Subsystem: Butanoate metabolism